lane122s000541_shovill (franciscozorrilla/soil_auxo): Pentose phosphate pathway
Organism: an organism or community that the file does not name
10 reactions and 8 genes.
The model file names no subsystems; reactions are grouped by the subsystem or pathway that their identifiers have in BiGG, VMH, KEGG or MetaCyc, so a group may be only a fragment of its pathway.

reaction | equation | compartment | EC | gene rule | PMID
2-dehydro-3-deoxy-phosphogluconate aldolase | 2-Dehydro-3-deoxy-D-gluconate 6-phosphate -> Glyceraldehyde 3-phosphate + Pyruvate | cytosol | 4.1.2.14, 4.1.2.55 | - | -
Transaldolase | Glyceraldehyde 3-phosphate + Sedoheptulose 7-phosphate <-> D-Erythrose 4-phosphate + D-Fructose 6-phosphate | cytosol | 2.2.1.2 | contig00007_52 | -
Transketolase | D-Erythrose 4-phosphate + D-Xylulose 5-phosphate <-> D-Fructose 6-phosphate + Glyceraldehyde 3-phosphate | cytosol | 2.2.1.1 | contig00005_226 | -
Transketolase | Alpha-D-Ribose 5-phosphate + D-Xylulose 5-phosphate <-> Glyceraldehyde 3-phosphate + Sedoheptulose 7-phosphate | cytosol | 2.2.1.1 | contig00005_226 | -
Glucose 6-phosphate dehydrogenase | D-Glucose 6-phosphate + NADP+ <-> 6-phospho-D-glucono-1,5-lactone + H+ + NADPH | cytosol | 1.1.1.363, 1.1.1.49 | - | -
6-phosphogluconolactonase | 6-phospho-D-glucono-1,5-lactone + H2O -> 6-Phospho-D-gluconate + H+ | cytosol | 3.1.1.31 | contig00001_35 | -
Phosphogluconate dehydrogenase | 6-Phospho-D-gluconate + NADP+ -> CO2 + NADPH + D-Ribulose 5-phosphate | cytosol | 1.1.1.351, 1.1.1.44 | contig00006_156 | -
Ribulose 5-phosphate 3-epimerase | D-Ribulose 5-phosphate <-> D-Xylulose 5-phosphate | cytosol | 5.1.3.1 | contig00001_154 | -
Ribose-5-phosphate isomerase | Alpha-D-Ribose 5-phosphate <-> D-Ribulose 5-phosphate | cytosol | 5.3.1.6 | contig00002_377 or contig00014_105 | -
Glucose 6 phosphate isomerase | D-Glucose 6-phosphate <-> Beta D glucose 6 phosphate | cytosol | 5.1.3.15, 5.3.1.9 | contig00010_4 | -

Genes: contig00010_4, contig00006_156, contig00001_35, contig00001_154, contig00002_377, contig00014_105, contig00007_52, contig00005_226